Lysine biosynthesis in an organism or community that the file does not name
Subsystem of MEint1363 (celawson87/reverseEcology), a genome-scale metabolic model of an organism or community that the file does not name. It holds 4 reactions and 5 genes.
The model file names no subsystems; reactions are grouped by the subsystem or pathway that their identifiers have in BiGG, VMH, KEGG or MetaCyc, so a group may be only a fragment of its pathway.

1. LL-2,6-Diaminoheptanedioate 2-epimerase, EC 5.1.1.7
   LL-2,6-Diaminopimelate <=> meso-2,6-Diaminopimelate  (cytosol)
   Genes: MEint1363_CDS_1103

2. UDP-N-acetylmuramoyl-L-alanyl-D-glutamate:meso-2,6-, EC 6.3.2.13
   ATP + meso-2,6-Diaminopimelate + UDP-N-acetylmuramoyl-L-alanyl-D-glutamate => ADP + Phosphate + H+ + UDP-N-acetylmuramoyl-L-alanyl-D-gamma-glutamyl-meso-2-6-diaminopimelate  (cytosol)
   Genes: MEint1363_CDS_1629

3. meso-2,6-Diaminoheptanedioate carboxy-lyase, EC 4.1.1.20
   H+ + meso-2,6-Diaminopimelate => CO2 + L-Lysine  (cytosol)
   Genes: MEint1363_CDS_1859 or MEint1363_CDS_1090

4. Succinyl-CoA:2,3,4,5-tetrahydropyridine-2,6-dicarboxylate, EC 2.3.1.117
   CoA + N-Succinyl-L-2-amino-6-oxopimelate => H2O + Succinyl-CoA + tetrahydrodipicolinate  (cytosol)
   Genes: MEint1363_CDS_979

Genes: MEint1363_CDS_1103, MEint1363_CDS_1629, MEint1363_CDS_1859, MEint1363_CDS_1090, MEint1363_CDS_979